Lactobacillus johnsonii strain UMNLJ21 (Tjmoutinho/Lactobacillus): Vitamin B6 metabolism
Organism: Lactobacillus johnsonii
5 reactions and 2 genes.
The model file names no subsystems; reactions are grouped by the subsystem or pathway that their identifiers have in BiGG, VMH, KEGG or MetaCyc, so a group may be only a fragment of its pathway.

1. D-erythrose 4-phosphate:NAD+ oxidoreductase (rxn01331_c), EC 1.2.1.72
   H2O + NAD + D-Erythrose4-phosphate → NADH + 2 H+ + 4-Phosphoerythronate  (cytosol)
   Genes: 33959_._307_._peg_._621

2. ATP:pyridoxal 5'-phosphotransferase (rxn00124_c), EC 2.7.1.35
   ATP + Pyridoxal ⇌ ADP + Pyridoxal phosphate + H+  (cytosol)
   Genes: 33959_._307_._peg_._1247

3. ATP:pyridoxine 5'-phosphotransferase (rxn01396_c), EC 2.7.1.-, 2.7.1.35
   ATP + Pyridoxol ⇌ ADP + H+ + Pyridoxine phosphate  (cytosol)
   Genes: 33959_._307_._peg_._1247

4. ATP:pyridoxal 5'-phosphotransferase (rxn01807_c), EC 2.7.1.35
   ATP + PM ⇌ ADP + H+ + Pyridoxamine phosphate  (cytosol)
   Genes: 33959_._307_._peg_._1247

5. Pyridoxal 5-phosphate synthase (rxn05144_c)
   L-Glutamine + Glyceraldehyde3-phosphate + D-Ribulose5-phosphate → 3 H2O + Phosphate + Pyridoxal phosphate + L-Glutamate + H+  (cytosol)